Organism: Bos taurus
Category: Metabolic
Propagated by homology from PW033915

## Description
A triglyceride (TG, triacylglycerol, TAG, or triacylglyceride) is an ester derived from glycerol and three fatty acids. Triglycerides are the main constituents of body fat in humans and other animals, as well as vegetable fat. They are also present in the blood to enable the bidirectional transference of adipose fat and blood glucose from the liver, and are a major component of human skin oils (Wikipedia). De novo biosynthesis of triglycerides is also known as the phosphatidic acid pathway, and it is mainly associated with the liver and adipose tissue. All membrane-localized enzymes are coloured dark green in the image. First, dihydroxyacetone phosphate (or glycerone phosphate) from glycolysis is used by the cytosolic enzyme glycerol-3-phosphate dehydrogenase [NAD(+)] to synthesize sn-glycerol 3-phosphate. Second, the mitochondrial outer membrane enzyme glycerol-3-phosphate acyltransferase esterifies an acyl-group to the sn-1 position of sn-glycerol 3-phosphate to form 1-acyl-sn-glycerol 3-phosphate (lysophosphatidic acid or LPA). The next three steps are localized to the endoplasmic reticulum membrane. The enzyme 1-acyl-sn-glycerol-3-phosphate acyltransferase converts LPA into phosphatidic acid (1,2-diacyl-sn-glycerol 3-phosphate) by esterifying an acyl-group to the sn-2 position of the glycerol backbone. Next, magnesium-dependent phosphatidate phosphatase catalyzes the conversion of phosphatidic acid into diacylglycerol. Last, the enzyme diacylglycerol O-acyltransferase synthesizes triacylglycerol from diacylglycerol and a fatty acyl-CoA.

## Reactions
1. NADH + Dihydroxyacetone phosphate + Hydrogen Ion => NAD + Glycerol 3-phosphate; catalyst: Glycerol-3-phosphate dehydrogenase [NAD(+)], cytoplasmic (GPD1)
2. Stearoyl-CoA + Glycerol 3-phosphate => Coenzyme A + LPA(18:0/0:0); catalyst: Dihydroxyacetone phosphate acyltransferase (GNPAT)
3. Transport: LPA(18:0/0:0) [Mitochondrial Outer Membrane] => LPA(18:0/0:0) [Endoplasmic Reticulum Membrane]
4. LPA(18:0/0:0) + Dihomo-gamma-Linolenoyl-CoA => Coenzyme A + PA(18:0/20:3(8Z,11Z,14Z)); catalyst: 1-acyl-sn-glycerol-3-phosphate acyltransferase alpha (AGPAT1)
5. Water + PA(18:0/20:3(8Z,11Z,14Z)) => DG(18:0/20:3(8Z,11Z,14Z)/0:0) + Phosphate; catalyst: Lipin 1 (LPIN1)
6. Tetracosanoyl-CoA + DG(18:0/20:3(8Z,11Z,14Z)/0:0) => Coenzyme A + TG(18:0/20:3(8Z,11Z,14Z)/24:0); catalyst: Diacylglycerol O-acyltransferase 1 (DGAT1)

## Linked pathways
Glycolysis via Dihydroxyacetone phosphate

## Proteins
Glycerol-3-phosphate dehydrogenase [NAD(+)], cytoplasmic (GPD1, Q5EA88); Dihydroxyacetone phosphate acyltransferase (GNPAT, A4IF87); Lipin 1 (LPIN1, E1BPE8); Diacylglycerol O-acyltransferase 1 (DGAT1, Q8MK44); 1-acyl-sn-glycerol-3-phosphate acyltransferase alpha (AGPAT1, Q95JH2)

## Metabolites
Coenzyme A; DG(18:0/20:3(8Z,11Z,14Z)/0:0); Dihomo-gamma-Linolenoyl-CoA; Dihydroxyacetone phosphate; Glycerol 3-phosphate; Hydrogen Ion; LPA(18:0/0:0); NAD; NADH; PA(18:0/20:3(8Z,11Z,14Z)); Phosphate; Stearoyl-CoA; TG(18:0/20:3(8Z,11Z,14Z)/24:0); Tetracosanoyl-CoA; Water

## References
PMID 8944226

Pathway: De Novo Triacylglycerol Biosynthesis TG(18:0/20:3(8Z,11Z,14Z)/24:0) (SMP0074769, PW075785)